One subsystem of KBase model GCF_000300135.1, a genome-scale metabolic model of Leuconostoc carnosum JB16: 54 reactions and 34 genes.
The model file names no subsystems; reactions are grouped by the subsystem or pathway that their identifiers have in BiGG, VMH, KEGG or MetaCyc, so a group may be only a fragment of its pathway.

1. ATP:CMP phosphotransferase, EC 2.7.4.14, 2.7.4.25
   ATP + CMP + H+ <=> ADP + CDP  (cytosol)
   Genes: C270_RS04805

2. 2'-Deoxycytidine diphosphate:oxidized-thioredoxin 2'-oxidoreductase, EC 1.17.4.1
   CDP + trdrd => H2O + dCDP + trdox  (cytosol)
   Genes: C270_RS01185 and C270_RS01180 and C270_RS01190

3. ATP:dCDP phosphotransferase, EC 2.7.4.6
   ATP + dCDP <=> ADP + dCTP  (cytosol)
   Genes: C270_RS02385

4. dCTP:cytidine 5'-phosphotransferase, EC 2.7.1.48
   dCTP + Cytidine <=> CMP + H+ + dCDP  (cytosol)
   Genes: C270_RS05910

5. ATP:dCMP phosphotransferase, EC 2.7.4.14, 2.7.4.25
   ATP + H+ + dCMP <=> ADP + dCDP  (cytosol)
   Genes: C270_RS04805

6. dCTP:uridine 5'-phosphotransferase, EC 2.7.1.48
   Uridine + dCTP <=> H+ + UMP + dCDP  (cytosol)
   Genes: C270_RS05910

7. dATP:uridine 5'-phosphotransferase, EC 2.7.1.48
   dATP + Uridine <=> H+ + UMP + dADP  (cytosol)
   Genes: C270_RS05910

8. dTTP:uridine 5'-phosphotransferase, EC 2.7.1.48
   Uridine + TTP <=> H+ + UMP + dTDP  (cytosol)
   Genes: C270_RS05910

9. Uridine 5'-monophosphate phosphohydrolase, EC 3.1.3.5
   H2O + UMP => Phosphate + Uridine  (cytosol)
   Genes: C270_RS07665

10. UTP:uridine 5'-phosphotransferase, EC 2.7.1.48
   UTP + Uridine <=> UDP + H+ + UMP  (cytosol)
   Genes: C270_RS05910

11. dGTP:uridine 5'-phosphotransferase, EC 2.7.1.48
   dGTP + Uridine <=> H+ + UMP + dGDP  (cytosol)
   Genes: C270_RS05910

12. GTP:uridine 5'-phosphotransferase, EC 2.7.1.48
   GTP + Uridine <=> GDP + H+ + UMP  (cytosol)
   Genes: C270_RS05910

13. ATP:uridine 5'-phosphotransferase, EC 2.7.1.48
   ATP + Uridine <=> ADP + H+ + UMP  (cytosol)
   Genes: C270_RS05910

14. dUTP:uridine 5'-phosphotransferase, EC 2.7.1.48
   Uridine + dUTP <=> H+ + UMP + dUDP  (cytosol)
   Genes: C270_RS05910

15. ITP:uridine 5'-phosphotransferase, EC 2.7.1.48
   ITP + Uridine <=> H+ + IDP + UMP  (cytosol)
   Genes: C270_RS05910

16. ITP:cytidine 5'-phosphotransferase, EC 2.7.1.48
   ITP + Cytidine <=> CMP + H+ + IDP  (cytosol)
   Genes: C270_RS04805

17. dUTP:cytidine 5'-phosphotransferase, EC 2.7.1.48
   dUTP + Cytidine <=> CMP + H+ + dUDP  (cytosol)
   Genes: C270_RS05910

18. ATP:dUDP phosphotransferase, EC 2.7.4.6
   ATP + dUDP <=> ADP + dUTP  (cytosol)
   Genes: C270_RS02385

19. dUTP nucleotidohydrolase, EC 3.6.1.19, 3.6.1.23
   H2O + dUTP => PPi + 2 H+ + dUMP  (cytosol)
   Genes: C270_RS00585

20. ATP:deoxyuridine 5'-phosphotransferase, EC 2.7.1.21
   ATP + Deoxyuridine <=> ADP + H+ + dUMP  (cytosol)
   Genes: C270_RS01625

21. 2'-Deoxyuridine 5'-monophosphate phosphohydrolase, EC 3.1.3.5
   H2O + dUMP => Phosphate + Deoxyuridine  (cytosol)
   Genes: C270_RS07665

22. 5,10-Methylenetetrahydrofolate:dUMP C-methyltransferase, EC 2.1.1.45
   5-10-Methylenetetrahydrofolate + dUMP => dTMP + Dihydrofolate  (cytosol)
   Genes: C270_RS03035 and C270_RS02255

23. Thymidylate 5'-phosphohydrolase, EC 3.1.3.35, 3.1.3.5
   H2O + dTMP => Phosphate + Thymidine  (cytosol)
   Genes: C270_RS07665

24. ATP:thymidine 5'-phosphotransferase, EC 2.7.1.21
   ATP + Thymidine <=> ADP + H+ + dTMP  (cytosol)
   Genes: C270_RS01625

25. ATP:dTMP phosphotransferase, EC 2.7.4.12, 2.7.4.13, 2.7.4.9
   ATP + H+ + dTMP <=> ADP + dTDP  (cytosol)
   Genes: C270_RS01375

26. dTTP:cytidine 5'-phosphotransferase, EC 2.7.1.48
   TTP + Cytidine <=> CMP + H+ + dTDP  (cytosol)
   Genes: C270_RS05910

27. ATP:dTDP phosphotransferase, EC 2.7.4.6
   ATP + dTDP <=> ADP + TTP  (cytosol)
   Genes: C270_RS02385

28. dGTP:cytidine 5'-phosphotransferase, EC 2.7.1.48
   dGTP + Cytidine <=> CMP + H+ + dGDP  (cytosol)
   Genes: C270_RS05910

29. Cytidine aminohydrolase, EC 3.5.4.5
   H2O + H+ + Cytidine <=> NH3 + Uridine  (cytosol)
   Genes: C270_RS06455

30. dATP:cytidine 5'-phosphotransferase, EC 2.7.1.48
   dATP + Cytidine <=> CMP + H+ + dADP  (cytosol)
   Genes: C270_RS05910

31. NADPH:oxidized-thioredoxin oxidoreductase, EC 1.6.4.5, 1.8.1.9
   NADPH + H+ + trdox <=> NADP + trdrd  (cytosol)
   Genes: C270_RS06730 and C270_RS02675

32. 2'-Deoxyuridine 5'-triphosphate:oxydized-thioredoxin 2'-oxidoreductase, EC 1.17.4.2
   CTP + trdrd => H2O + dCTP + trdox  (cytosol)
   Genes: C270_RS00650

33. 2'-Deoxyuridine 5'-triphosphate:oxydized-thioredoxin 2'-oxidoreductase, EC 1.17.4.2
   UTP + trdrd => H2O + dUTP + trdox  (cytosol)
   Genes: C270_RS00650

34. 2'-Deoxyuridine 5'-diphosphate:oxidized-thioredoxin 2'-oxidoreductase, EC 1.17.4.1
   UDP + trdrd => H2O + dUDP + trdox  (cytosol)
   Genes: C270_RS01185 and C270_RS01180 and C270_RS01190

35. ATP:CDP phosphotransferase, EC 2.7.4.6
   ATP + CDP <=> ADP + CTP  (cytosol)
   Genes: C270_RS02385

36. UTP:ammonia ligase(ADP-forming), EC 6.3.4.2
   ATP + NH3 + UTP <=> ADP + Phosphate + CTP + 2 H+  (cytosol)
   Genes: C270_RS02205

37. 2'-Deoxycytidine 5'-monophosphate phosphohydrolase, EC 3.1.3.-, 3.1.3.5
   H2O + dCMP => Phosphate + Deoxycytidine  (cytosol)
   Genes: C270_RS07665

38. Deoxycytidine aminohydrolase, EC 3.5.4.14, 3.5.4.5
   H2O + H+ + Deoxycytidine => NH3 + Deoxyuridine  (cytosol)
   Genes: C270_RS06455

39. dCMP aminohydrolase, EC 3.5.4.12
   H2O + H+ + dCMP => NH3 + dUMP  (cytosol)
   Genes: C270_RS02260

40. Orotidine-5'-phosphate:diphosphate phospho-alpha-D-ribosyl-transferase, EC 2.4.2.10
   PRPP + Orotate => PPi + H+ + Orotidylic acid  (cytosol)
   Genes: C270_RS03705

41. orotidine-5'-phosphate carboxy-lyase (UMP-forming), EC 4.1.1.23
   H+ + Orotidylic acid => CO2 + UMP  (cytosol)
   Genes: C270_RS03700

42. (S)-Dihydroorotate amidohydrolase, EC 3.5.2.3
   H2O + S-Dihydroorotate <=> H+ + N-Carbamoyl-L-aspartate  (cytosol)
   Genes: C270_RS03685

43. 2',3'-Cyclic CMP 3'-nucleotidohydrolase, EC 3.1.4.16
   H2O + 2',3'-Cyclic CMP => H+ + 3'-CMP  (cytosol)
   Genes: C270_RS00745

44. Cytidine-5'-monophosphate phosphohydrolase, EC 3.1.3.5, 3.1.3.91
   H2O + CMP => Phosphate + Cytidine  (cytosol)
   Genes: C270_RS07665

45. GTP:cytidine 5'-phosphotransferase, EC 2.7.1.-, 2.7.1.48
   GTP + Cytidine <=> GDP + CMP + H+  (cytosol)
   Genes: C270_RS05910

46. ATP:cytidine 5'-phosphotransferase, EC 2.7.1.-, 2.7.1.213, 2.7.1.48
   ATP + Cytidine <=> ADP + CMP + H+  (cytosol)
   Genes: C270_RS05910

47. UTP:cytidine 5'-phosphotransferase, EC 2.7.1.48
   UTP + Cytidine <=> UDP + CMP + H+  (cytosol)
   Genes: C270_RS05910

48. 2',3'-Cyclic UMP 3'-nucleotidohydrolase, EC 3.1.4.16
   H2O + 2',3'-Cyclic UMP => H+ + 3'-UMP  (cytosol)
   Genes: C270_RS00745

49. uracil hydro-lyase (adding D-ribose 5-phosphate;pseudouridine-5'-phosphate-forming), EC 3.2.-.-, 4.2.1.70
   Uracil + ribose-5-phosphate => H2O + Pseudouridine 5'-phosphate  (cytosol)
   Genes: (C270_RS03425 and C270_RS01130) or (C270_RS04820 and C270_RS03315 and C270_RS08040)

50. UMP:diphosphate phospho-alpha-D-ribosyltransferase, EC 2.4.2.9
   Uracil + PRPP => PPi + H+ + UMP  (cytosol)
   Genes: C270_RS05455 and C270_RS03320

51. hydrogen-carbonate:L-glutamine amido-ligase (ADP-forming, carbamate-phosphorylating), EC 6.3.5.5
   H2O + 2 ATP + L-Glutamine + H2CO3 => 2 ADP + Phosphate + L-Glutamate + 2 H+ + Carbamoylphosphate  (cytosol)
   Genes: C270_RS03690 and C270_RS03330 and C270_RS03325 and C270_RS03695

52. Carbamoyl-phosphate:L-aspartate carbamoyltransferase, EC 2.1.3.2
   L-Aspartate + Carbamoylphosphate => Phosphate + H+ + N-Carbamoyl-L-aspartate  (cytosol)
   Genes: C270_RS03680

53. ATP:UDP phosphotransferase, EC 2.7.4.6
   ATP + UDP <=> ADP + UTP  (cytosol)
   Genes: C270_RS02385

54. UTP:L-glutamine amido-ligase (ADP-forming), EC 6.3.4.2
   H2O + ATP + L-Glutamine + UTP => ADP + Phosphate + L-Glutamate + CTP + 2 H+  (cytosol)
   Genes: C270_RS02205

Genes: C270_RS04805, C270_RS02385, C270_RS05910, C270_RS07665, C270_RS00650, C270_RS03700, C270_RS02260, C270_RS03705, C270_RS03685, C270_RS00745, C270_RS01625, C270_RS03425, C270_RS01130, C270_RS04820, C270_RS03315, C270_RS08040, C270_RS05455, C270_RS03320, C270_RS02205, C270_RS03680, C270_RS03690, C270_RS03330, C270_RS03325, C270_RS03695, C270_RS06455, C270_RS01185, C270_RS01180, C270_RS01190, C270_RS00585, C270_RS01375, C270_RS06730, C270_RS02675, C270_RS03035, C270_RS02255

Subsystem: Pyrimidine metabolism